AGORA 1.03 Ruminococcus callidus ATCC 2776001: Citric acid cycle
Organism: Ruminococcus callidus ATCC 2776001
15 reactions and 12 genes.

- Citrate ⇌ Isocitrate in the cytosol. Aconitase (EC 4.2.1.3), encoded by unknown genes and g.215865.CDS.2463 and unknown genes.
- cis-Aconitate + H2O ⇌ Isocitrate in the cytosol. aconitase (half-reaction B, Isocitrate hydro-lyase) (EC 4.2.1.3), encoded by unknown gene and g.215865.CDS.2463.
- Citrate ⇌ cis-Aconitate + H2O in the cytosol. aconitase (half-reaction A, Citrate hydro-lyase) (EC 4.2.1.3), encoded by unknown gene and g.215865.CDS.2463.
- Citrate + CoA + H+ ⇌ Acetyl-CoA + H2O + Oxaloacetate in the cytosol. Oxaloacetate synthase, reversible, encoded by (g.215865.CDS.13 or g.215865.CDS.2347) or g.215865.CDS.709.
- (S)-malate(2-) + NAD+ ⇌ H+ + NADH + Oxaloacetate in the cytosol. Malate Dehydrogenase (EC 1.1.1.299, 1.1.1.37), no gene assigned.
- ITP(3-) + Oxaloacetate → CO2 + IDP(3-) + Phosphoenolpyruvate in the cytosol. ITP oxaloacetate carboxy lyase adding ITP phosphoenolpyruvate forming, irreversible, encoded by g.215865.CDS.179.
- ATP + Oxaloacetate ⇌ ADP + CO2 + Phosphoenolpyruvate in the cytosol. phosphoenolpyruvate carboxykinase, no gene assigned.
- CO2 + Reduced ferredoxin + Succinyl-CoA ⇌ 2-Oxoglutarate + CoA + Oxidized ferredoxin + H+ in the cytosol. 2-oxoglutarate synthase (rev), encoded by g.215865.CDS.2941 or g.215865.CDS.2361 or g.215865.CDS.2490 or g.215865.CDS.2127.
- FADH2 + Ubiquinone-8 ⇌ FAD + Ubiquinol-8 in the cytosol. succinate dehyrdogenase, no gene assigned.
- Fumarate + Menaquinol 8 → Menaquinone 8 + Succinate in the cytosol. fumarate reductase, encoded by unknown genes and (g.215865.CDS.2251 or g.215865.CDS.2363).
- FAD + Succinate ⇌ FADH2 + Fumarate in the cytosol. succinate dehydrogenase (EC 1.3.5.1), encoded by g.215865.CDS.2363 or g.215865.CDS.2251.
- 2-Demethylmenaquinol 8 + Fumarate → 2-Demethylmenaquinone 8 + Succinate in the cytosol. fumarate reductase (EC 1.3.99.1), encoded by unknown genes and (g.215865.CDS.2251 or g.215865.CDS.2363).
- Ubiquinone-8 + Succinate → Fumarate + Ubiquinol-8 in the cytosol. succinate dehydrogenase (irreversible), encoded by unknown gene and (g.215865.CDS.2251 or g.215865.CDS.2363) and unknown genes.
- Fumarate + Ubiquinol-8 → Ubiquinone-8 + Succinate in the cytosol. fumarate reductase, no gene assigned.
- Fumarate + H2O ⇌ (S)-malate(2-) in the cytosol. Fumarase (EC 4.2.1.2), encoded by g.215865.CDS.2503.